cocaine biosynthesis in an organism or community that the file does not name
Subsystem of Prokaryote_Universal (emmamglass/reconstructor), a genome-scale metabolic model of an organism or community that the file does not name. It holds 6 reactions.
The model file names no subsystems; reactions are grouped by the subsystem or pathway that their identifiers have in BiGG, VMH, KEGG or MetaCyc, so a group may be only a fragment of its pathway.

1. RXN-9195 (rxn25435_c)
   1-methylpyrrolidine-2-acetyl-CoA => Acetyl-CoA + 1-Methylpyrrolinium  (cytosol)

2. RXN-9196 (rxn25436_c)
   Acetyl-CoA + 1-methylpyrrolidine-2-acetyl-CoA <=> CoA + 4-(1-methyl-2-pyrrolidinyl)-3-oxobutanoyl-CoA  (cytosol)

3. RXN-9202 (rxn25443_c)
   H+ + 1-Methylpyrrolinium + 1,3-acetonedicarboxyate <=> CO2 + 4-(1-methyl-2-pyrrolidinyl)-3-oxobutanoate  (cytosol)

4. RXN-9203 (rxn25444_c)
   H+ + 4-(1-methyl-2-pyrrolidinyl)-3-oxobutanoate + Methylated-methyl-acceptors <=> 4-(1-methyl-2-pyrrolidinyl)-3-oxobutanoate methyl ester + Demethylated-methyl-acceptors  (cytosol)

5. RXN-9199 (rxn25439_c)
   4-(1-methyl-5-hydroxy-2-pyrrolidinyl)-3-oxobutanoate methyl ester <=> H2O + (1R,2R,5S)-2-(methoxycarbonyl)-8-methyl-3-oxo-8-azoniabicyclo[3.2.1]octane  (cytosol)

6. rxn45847_c, EC 1.1.1.334
   NADP + Methyl ecgonine => NADPH + H+ + (1R,2R,5S)-2-(methoxycarbonyl)-8-methyl-3-oxo-8-azoniabicyclo[3.2.1]octane  (cytosol)